A KEGG organism pathway
Organism: Candidatus Koribacter versatilis (Prokaryotes > Bacteria > Acidobacteriota > Korobacter) (part 1 of 7)
The steps and any description are KEGG's general ones. This genome's genes are matched to them by orthology.

Reaction sequence 1
(1) Acetyl-[acyl-carrier protein] + Malonyl-[acyl-carrier protein] <=> Acetoacetyl-[acp]. Acetyl-[acyl-carrier protein] + Malonyl-[acyl-carrier protein] <=> Acetoacetyl-[acp] + CO2 + Acyl-carrier protein (R04355, EC 2.3.1.179). Catalysed by 3-oxoacyl-[acyl-carrier-protein] synthase II: Acid345_2370, Acid345_4506.
(2) Acetoacetyl-[acp] <=> (3R)-3-Hydroxybutanoyl-[acyl-carrier protein]. (3R)-3-Hydroxybutanoyl-[acyl-carrier protein] + NADP+ <=> Acetoacetyl-[acp] + NADPH + H+ (R04533, EC 1.1.1.100). Catalysed by 3-oxoacyl-[acyl-carrier protein] reductase: Acid345_0026, Acid345_0122, Acid345_0265, Acid345_1374.
(3) (3R)-3-Hydroxybutanoyl-[acyl-carrier protein] <=> But-2-enoyl-[acyl-carrier protein]. (3R)-3-Hydroxybutanoyl-[acyl-carrier protein] <=> But-2-enoyl-[acyl-carrier protein] + H2O (R04428, EC 4.2.1.59). Catalysed by 3-hydroxyacyl-[acyl-carrier-protein] dehydratase: Acid345_0236.
(4) But-2-enoyl-[acyl-carrier protein] <=> Butyryl-[acp]. Butyryl-[acp] + NAD+ <=> But-2-enoyl-[acyl-carrier protein] + NADH + H+ (R04429, EC 1.3.1.9). Catalysed by enoyl-[acyl-carrier protein] reductase I: Acid345_3279. Alternatively: Butyryl-[acp] + NADP+ <=> But-2-enoyl-[acyl-carrier protein] + NADPH + H+ (R04430, EC 1.3.1.10). Catalysed by enoyl-[acyl-carrier protein] reductase I: Acid345_3279.
(5) Butyryl-[acp] + Malonyl-[acyl-carrier protein] <=> 3-Oxohexanoyl-[acp]. Butyryl-[acp] + Malonyl-[acyl-carrier protein] <=> 3-Oxohexanoyl-[acp] + CO2 + Acyl-carrier protein (R04952, EC 2.3.1.179). Catalysed by 3-oxoacyl-[acyl-carrier-protein] synthase II: Acid345_2370, Acid345_4506.
(6) 3-Oxohexanoyl-[acp] <=> (3R)-3-Hydroxyhexanoyl-[acyl-carrier protein]. (3R)-3-Hydroxyhexanoyl-[acyl-carrier protein] + NADP+ <=> 3-Oxohexanoyl-[acp] + NADPH + H+ (R04953, EC 1.1.1.100). Catalysed by 3-oxoacyl-[acyl-carrier protein] reductase: Acid345_0026, Acid345_0122, Acid345_0265, Acid345_1374.
(7) (3R)-3-Hydroxyhexanoyl-[acyl-carrier protein] <=> trans-Hex-2-enoyl-[acp]. (3R)-3-Hydroxyhexanoyl-[acyl-carrier protein] <=> trans-Hex-2-enoyl-[acp] + H2O (R04954, EC 4.2.1.59). Catalysed by 3-hydroxyacyl-[acyl-carrier-protein] dehydratase: Acid345_0236.
(8) trans-Hex-2-enoyl-[acp] <=> Hexanoyl-[acp]. Hexanoyl-[acp] + NAD+ <=> trans-Hex-2-enoyl-[acp] + NADH + H+ (R04955, EC 1.3.1.9). Catalysed by enoyl-[acyl-carrier protein] reductase I: Acid345_3279. Alternatively: Hexanoyl-[acp] + NADP+ <=> trans-Hex-2-enoyl-[acp] + NADPH + H+ (R04956, EC 1.3.1.10). Catalysed by enoyl-[acyl-carrier protein] reductase I: Acid345_3279.
(9) Hexanoyl-[acp] + Malonyl-[acyl-carrier protein] <=> 3-Oxooctanoyl-[acp]. Hexanoyl-[acp] + Malonyl-[acyl-carrier protein] <=> 3-Oxooctanoyl-[acp] + CO2 + Acyl-carrier protein (R04957, EC 2.3.1.179). Catalysed by 3-oxoacyl-[acyl-carrier-protein] synthase II: Acid345_2370, Acid345_4506.
(10) 3-Oxooctanoyl-[acp] <=> (3R)-3-Hydroxyoctanoyl-[acyl-carrier protein]. (3R)-3-Hydroxyoctanoyl-[acyl-carrier protein] + NADP+ <=> 3-Oxooctanoyl-[acp] + NADPH + H+ (R04536, EC 1.1.1.100). Catalysed by 3-oxoacyl-[acyl-carrier protein] reductase: Acid345_0026, Acid345_0122, Acid345_0265, Acid345_1374.
(11) (3R)-3-Hydroxyoctanoyl-[acyl-carrier protein] <=> trans-Oct-2-enoyl-[acp]. (3R)-3-Hydroxyoctanoyl-[acyl-carrier protein] <=> trans-Oct-2-enoyl-[acp] + H2O (R04537, EC 4.2.1.59). Catalysed by 3-hydroxyacyl-[acyl-carrier-protein] dehydratase: Acid345_0236.
(12) trans-Oct-2-enoyl-[acp] <=> Octanoyl-[acp]. Octanoyl-[acp] + NAD+ <=> trans-Oct-2-enoyl-[acp] + NADH + H+ (R04958, EC 1.3.1.9). Catalysed by enoyl-[acyl-carrier protein] reductase I: Acid345_3279. Alternatively: Octanoyl-[acp] + NADP+ <=> trans-Oct-2-enoyl-[acp] + NADPH + H+ (R04959, EC 1.3.1.10). Catalysed by enoyl-[acyl-carrier protein] reductase I: Acid345_3279.
(13) Octanoyl-[acp] + Malonyl-[acyl-carrier protein] <=> 3-Oxodecanoyl-[acp]. Octanoyl-[acp] + Malonyl-[acyl-carrier protein] <=> 3-Oxodecanoyl-[acp] + CO2 + Acyl-carrier protein (R04960, EC 2.3.1.179). Catalysed by 3-oxoacyl-[acyl-carrier-protein] synthase II: Acid345_2370, Acid345_4506.
(14) 3-Oxodecanoyl-[acp] <=> (3R)-3-Hydroxydecanoyl-[acyl-carrier protein]. (3R)-3-Hydroxydecanoyl-[acyl-carrier protein] + NADP+ <=> 3-Oxodecanoyl-[acp] + NADPH (R04534, EC 1.1.1.100). Catalysed by 3-oxoacyl-[acyl-carrier protein] reductase: Acid345_0026, Acid345_0122, Acid345_0265, Acid345_1374.
(15) (3R)-3-Hydroxydecanoyl-[acyl-carrier protein] <=> trans-Dec-2-enoyl-[acp]. (3R)-3-Hydroxydecanoyl-[acyl-carrier protein] <=> trans-Dec-2-enoyl-[acp] + H2O (R04535, EC 4.2.1.59). Catalysed by 3-hydroxyacyl-[acyl-carrier-protein] dehydratase: Acid345_0236.
(16) trans-Dec-2-enoyl-[acp] <=> Decanoyl-[acp]. Decanoyl-[acp] + NAD+ <=> trans-Dec-2-enoyl-[acp] + NADH + H+ (R04961, EC 1.3.1.9). Catalysed by enoyl-[acyl-carrier protein] reductase I: Acid345_3279. Alternatively: Decanoyl-[acp] + NADP+ <=> trans-Dec-2-enoyl-[acp] + NADPH + H+ (R04962, EC 1.3.1.10). Catalysed by enoyl-[acyl-carrier protein] reductase I: Acid345_3279.
(17) Decanoyl-[acp] + Malonyl-[acyl-carrier protein] <=> 3-Oxododecanoyl-[acp]. Decanoyl-[acp] + Malonyl-[acyl-carrier protein] <=> 3-Oxododecanoyl-[acp] + CO2 + Acyl-carrier protein (R04963, EC 2.3.1.179). Catalysed by 3-oxoacyl-[acyl-carrier-protein] synthase II: Acid345_2370, Acid345_4506.
(18) 3-Oxododecanoyl-[acp] <=> (3R)-3-Hydroxydodecanoyl-[acyl-carrier protein]. (3R)-3-Hydroxydodecanoyl-[acyl-carrier protein] + NADP+ <=> 3-Oxododecanoyl-[acp] + NADPH + H+ (R04964, EC 1.1.1.100). Catalysed by 3-oxoacyl-[acyl-carrier protein] reductase: Acid345_0026, Acid345_0122, Acid345_0265, Acid345_1374.
(19) (3R)-3-Hydroxydodecanoyl-[acyl-carrier protein] <=> trans-Dodec-2-enoyl-[acp]. (3R)-3-Hydroxydodecanoyl-[acyl-carrier protein] <=> trans-Dodec-2-enoyl-[acp] + H2O (R04965, EC 4.2.1.59). Catalysed by 3-hydroxyacyl-[acyl-carrier-protein] dehydratase: Acid345_0236.
(20) trans-Dodec-2-enoyl-[acp] <=> Dodecanoyl-[acyl-carrier protein]. Dodecanoyl-[acyl-carrier protein] + NAD+ <=> trans-Dodec-2-enoyl-[acp] + NADH + H+ (R04724, EC 1.3.1.9). Catalysed by enoyl-[acyl-carrier protein] reductase I: Acid345_3279. Alternatively: Dodecanoyl-[acyl-carrier protein] + NADP+ <=> trans-Dodec-2-enoyl-[acp] + NADPH + H+ (R04725, EC 1.3.1.10). Catalysed by enoyl-[acyl-carrier protein] reductase I: Acid345_3279.
(21) Dodecanoyl-[acyl-carrier protein] + Malonyl-[acyl-carrier protein] <=> 3-Oxotetradecanoyl-[acp]. Dodecanoyl-[acyl-carrier protein] + Malonyl-[acyl-carrier protein] <=> 3-Oxotetradecanoyl-[acp] + CO2 + Acyl-carrier protein (R04726, EC 2.3.1.179). Catalysed by 3-oxoacyl-[acyl-carrier-protein] synthase II: Acid345_2370, Acid345_4506.
(22) 3-Oxotetradecanoyl-[acp] <=> (3R)-3-Hydroxytetradecanoyl-[acyl-carrier protein]. (3R)-3-Hydroxytetradecanoyl-[acyl-carrier protein] + NADP+ <=> 3-Oxotetradecanoyl-[acp] + NADPH + H+ (R04566, EC 1.1.1.100). Catalysed by 3-oxoacyl-[acyl-carrier protein] reductase: Acid345_0026, Acid345_0122, Acid345_0265, Acid345_1374.
(23) (3R)-3-Hydroxytetradecanoyl-[acyl-carrier protein] <=> trans-Tetradec-2-enoyl-[acp]. (3R)-3-Hydroxytetradecanoyl-[acyl-carrier protein] <=> trans-Tetradec-2-enoyl-[acp] + H2O (R04568, EC 4.2.1.59). Catalysed by 3-hydroxyacyl-[acyl-carrier-protein] dehydratase: Acid345_0236.
(24) trans-Tetradec-2-enoyl-[acp] <=> Tetradecanoyl-[acp]. Tetradecanoyl-[acp] + NAD+ <=> trans-Tetradec-2-enoyl-[acp] + NADH + H+ (R04966, EC 1.3.1.9). Catalysed by enoyl-[acyl-carrier protein] reductase I: Acid345_3279. Alternatively: Tetradecanoyl-[acp] + NADP+ <=> trans-Tetradec-2-enoyl-[acp] + NADPH + H+ (R04967, EC 1.3.1.10). Catalysed by enoyl-[acyl-carrier protein] reductase I: Acid345_3279.
(25) Tetradecanoyl-[acp] + Malonyl-[acyl-carrier protein] <=> 3-Oxohexadecanoyl-[acp]. Tetradecanoyl-[acp] + Malonyl-[acyl-carrier protein] <=> 3-Oxohexadecanoyl-[acp] + CO2 + Acyl-carrier protein (R04968, EC 2.3.1.179). Catalysed by 3-oxoacyl-[acyl-carrier-protein] synthase II: Acid345_2370, Acid345_4506.
(26) 3-Oxohexadecanoyl-[acp] <=> (3R)-3-Hydroxypalmitoyl-[acyl-carrier protein]. (3R)-3-Hydroxypalmitoyl-[acyl-carrier protein] + NADP+ <=> 3-Oxohexadecanoyl-[acp] + NADPH + H+ (R04543, EC 1.1.1.100). Catalysed by 3-oxoacyl-[acyl-carrier protein] reductase: Acid345_0026, Acid345_0122, Acid345_0265, Acid345_1374.
(27) (3R)-3-Hydroxypalmitoyl-[acyl-carrier protein] <=> trans-Hexadec-2-enoyl-[acp]. (3R)-3-Hydroxypalmitoyl-[acyl-carrier protein] <=> trans-Hexadec-2-enoyl-[acp] + H2O (R04544, EC 4.2.1.59). Catalysed by 3-hydroxyacyl-[acyl-carrier-protein] dehydratase: Acid345_0236.
(28) trans-Hexadec-2-enoyl-[acp] <=> Hexadecanoyl-[acp]. Hexadecanoyl-[acp] + NAD+ <=> trans-Hexadec-2-enoyl-[acp] + NADH + H+ (R04969, EC 1.3.1.9). Catalysed by enoyl-[acyl-carrier protein] reductase I: Acid345_3279. Alternatively: Hexadecanoyl-[acp] + NADP+ <=> trans-Hexadec-2-enoyl-[acp] + NADPH + H+ (R04970, EC 1.3.1.10). Catalysed by enoyl-[acyl-carrier protein] reductase I: Acid345_3279.

Reaction sequence 2 (genes listed for only part of it)
(1) Acetyl-CoA + Oxaloacetate <=> Citrate. Citrate + CoA <=> Acetyl-CoA + H2O + Oxaloacetate (R00351, EC 2.3.3.1). Catalysed by citrate synthase: Acid345_2276.
(2) Citrate <=> Isocitrate. Citrate <=> cis-Aconitate + H2O (R01325, EC 4.2.1.3). Catalysed by aconitate hydratase: Acid345_0224. Then: Isocitrate <=> cis-Aconitate + H2O (R01900, EC 4.2.1.3). Catalysed by aconitate hydratase: Acid345_0224. Alternatively: Citrate <=> Isocitrate (R01324, EC 4.2.1.3). Catalysed by aconitate hydratase: Acid345_0224.
(3) Isocitrate <=> 2-Oxoglutarate. Isocitrate + NADP+ <=> Oxalosuccinate + NADPH + H+ (R01899, EC 1.1.1.42). Catalysed by isocitrate dehydrogenase: Acid345_1950. Then: Oxalosuccinate <=> 2-Oxoglutarate + CO2 (R00268, EC 1.1.1.42). Catalysed by isocitrate dehydrogenase: Acid345_1950. Alternatively: Isocitrate + NADP+ <=> 2-Oxoglutarate + CO2 + NADPH + H+ (R00267, EC 1.1.1.42). Catalysed by isocitrate dehydrogenase: Acid345_1950. Alternatively: Isocitrate + NAD+ <=> 2-Oxoglutarate + CO2 + NADH + H+ (R00709, EC 1.1.1.41). Catalysed by isocitrate dehydrogenase (NAD+): Acid345_2964, Acid345_4042.
(4) 2-Oxoglutarate + Enzyme N6-(lipoyl)lysine => [Dihydrolipoyllysine-residue succinyltransferase] S-succinyldihydrolipoyllysine. 2-Oxoglutarate + Thiamin diphosphate <=> 3-Carboxy-1-hydroxypropyl-ThPP + CO2 (R00621, EC 1.2.4.2). Catalysed by 2-oxoglutarate dehydrogenase E1 component: Acid345_3507. Then: 3-Carboxy-1-hydroxypropyl-ThPP + Enzyme N6-(lipoyl)lysine <=> [Dihydrolipoyllysine-residue succinyltransferase] S-succinyldihydrolipoyllysine + Thiamin diphosphate (R03316, EC 1.2.4.2). Catalysed by 2-oxoglutarate dehydrogenase E1 component: Acid345_3507. Alternatively: 2-Oxoglutarate + Enzyme N6-(lipoyl)lysine <=> [Dihydrolipoyllysine-residue succinyltransferase] S-succinyldihydrolipoyllysine + CO2 (R01700, EC 1.2.4.2). Catalysed by 2-oxoglutarate dehydrogenase E1 component: Acid345_3507.
(5) [Dihydrolipoyllysine-residue succinyltransferase] S-succinyldihydrolipoyllysine => Succinyl-CoA + Enzyme N6-(dihydrolipoyl)lysine. Reaction R02570. No gene is listed for this step.
(6) Enzyme N6-(dihydrolipoyl)lysine <=> Enzyme N6-(lipoyl)lysine. Enzyme N6-(dihydrolipoyl)lysine + NAD+ <=> Enzyme N6-(lipoyl)lysine + NADH + H+ (R07618, EC 1.8.1.4). Catalysed by dihydrolipoyl dehydrogenase: Acid345_2790, Acid345_4304.
* Alternative to steps 4-5: 2-Oxoglutarate <=> Succinyl-CoA. 2 Reduced ferredoxin + Succinyl-CoA + CO2 + 2 H+ <=> 2 Oxidized ferredoxin + 2-Oxoglutarate + CoA (R01197, EC 1.2.7.11, 1.2.7.3). Catalysed by 2-oxoglutarate/2-oxoacid ferredoxin oxidoreductase subunit alpha: Acid345_0598, Acid345_1810; 2-oxoglutarate/2-oxoacid ferredoxin oxidoreductase subunit beta: Acid345_0599, Acid345_1809; 2-oxoglutarate ferredoxin oxidoreductase subunit delta: Acid345_0951, Acid345_1811; 2-oxoglutarate ferredoxin oxidoreductase subunit gamma: Acid345_1808.
(7) Succinyl-CoA <=> Succinate. ATP + Succinate + CoA <=> ADP + Orthophosphate + Succinyl-CoA (R00405, EC 6.2.1.5). Catalysed by succinyl-CoA synthetase alpha subunit: Acid345_3874; succinyl-CoA synthetase beta subunit: Acid345_3875.
(8) Succinate <=> Fumarate. Quinone + Succinate <=> Hydroquinone + Fumarate (R02164, EC 1.3.5.1). Catalysed by succinate dehydrogenase flavoprotein subunit: Acid345_1384, Acid345_2571; succinate dehydrogenase iron-sulfur subunit: Acid345_1385, Acid345_2572; succinate dehydrogenase cytochrome b subunit: Acid345_2570.
(9) Fumarate <=> (S)-Malate. (S)-Malate <=> Fumarate + H2O (R01082, EC 4.2.1.2). Catalysed by fumarate hydratase, class I: Acid345_2742.
(10) (S)-Malate <=> Oxaloacetate. (S)-Malate + NAD+ <=> Oxaloacetate + NADH + H+ (R00342, EC 1.1.1.37). Catalysed by malate dehydrogenase: Acid345_1951.

Reaction sequence 3
(1) beta-D-Glucose 6-phosphate <=> D-Glucono-1,5-lactone 6-phosphate. beta-D-Glucose 6-phosphate + NADP+ <=> D-Glucono-1,5-lactone 6-phosphate + NADPH + H+ (R02736, EC 1.1.1.363, 1.1.1.49). Catalysed by glucose-6-phosphate 1-dehydrogenase: Acid345_2812. Alternatively: beta-D-Glucose 6-phosphate + NAD+ <=> D-Glucono-1,5-lactone 6-phosphate + NADH + H+ (R10907, EC 1.1.1.363). Catalysed by glucose-6-phosphate 1-dehydrogenase: Acid345_2812.
(2) D-Glucono-1,5-lactone 6-phosphate <=> 6-Phospho-D-gluconate. D-Glucono-1,5-lactone 6-phosphate + H2O <=> 6-Phospho-D-gluconate (R02035, EC 3.1.1.31). Catalysed by 6-phosphogluconolactonase: Acid345_2814.
(3) 6-Phospho-D-gluconate <=> D-Ribulose 5-phosphate. 6-Phospho-D-gluconate + NADP+ <=> D-Ribulose 5-phosphate + CO2 + NADPH + H+ (R01528, EC 1.1.1.44). Catalysed by 6-phosphogluconate dehydrogenase: Acid345_2811, Acid345_3709. Alternatively: 6-Phospho-D-gluconate + NAD+ <=> D-Ribulose 5-phosphate + CO2 + NADH + H+ (R10221, EC 1.1.1.343). Catalysed by 6-phosphogluconate dehydrogenase: Acid345_2811, Acid345_3709.
(4) D-Ribulose 5-phosphate <=> D-Xylulose 5-phosphate (R01529, EC 5.1.3.1). Catalysed by ribulose-phosphate 3-epimerase: Acid345_0074.
(5) From the product of step 3: D-Ribulose 5-phosphate <=> D-Ribose 5-phosphate. D-Ribose 5-phosphate <=> D-Ribulose 5-phosphate (R01056, EC 5.3.1.6). Catalysed by ribose 5-phosphate isomerase B: Acid345_1263, Acid345_2809.
(6) D-Ribose 5-phosphate + D-Xylulose 5-phosphate <=> Sedoheptulose 7-phosphate + D-Glyceraldehyde 3-phosphate. Sedoheptulose 7-phosphate + D-Glyceraldehyde 3-phosphate <=> D-Ribose 5-phosphate + D-Xylulose 5-phosphate (R01641, EC 2.2.1.1). Catalysed by transketolase: Acid345_2237, Acid345_2808.
(7) Sedoheptulose 7-phosphate + D-Glyceraldehyde 3-phosphate <=> D-Erythrose 4-phosphate + D-Fructose 6-phosphate (R08575, EC 2.2.1.2). Catalysed by transaldolase: Acid345_3708; transaldolase / glucose-6-phosphate isomerase: Acid345_2810.
(8) D-Erythrose 4-phosphate + D-Xylulose 5-phosphate <=> D-Fructose 6-phosphate + D-Glyceraldehyde 3-phosphate. D-Fructose 6-phosphate + D-Glyceraldehyde 3-phosphate <=> D-Erythrose 4-phosphate + D-Xylulose 5-phosphate (R01067, EC 2.2.1.1). Catalysed by transketolase: Acid345_2237, Acid345_2808.
(9) D-Fructose 6-phosphate <=> alpha-D-Glucose 6-phosphate. alpha-D-Glucose 6-phosphate <=> D-Fructose 6-phosphate (R13199, EC 5.3.1.9). Catalysed by glucose-6-phosphate isomerase, archaeal: Acid345_0652, Acid345_0653; transaldolase / glucose-6-phosphate isomerase: Acid345_2810.
(10) alpha-D-Glucose 6-phosphate <=> beta-D-Glucose 6-phosphate (R02739, EC 5.3.1.9). Catalysed by glucose-6-phosphate isomerase, archaeal: Acid345_0652, Acid345_0653; transaldolase / glucose-6-phosphate isomerase: Acid345_2810.

Reaction sequence 4
(1) Pyruvate <=> (S)-2-Acetolactate. (S)-2-Acetolactate + CO2 <=> 2 Pyruvate (R00226, EC 2.2.1.6). Catalysed by acetolactate synthase I/II/III large subunit: Acid345_2843, Acid345_3108; acetolactate synthase I/III small subunit: Acid345_3107.
(2) (S)-2-Acetolactate <=> 3-Hydroxy-3-methyl-2-oxobutanoic acid (R05071, EC 1.1.1.86). Catalysed by ketol-acid reductoisomerase: Acid345_3106.
(3) 3-Hydroxy-3-methyl-2-oxobutanoic acid => (R)-2,3-Dihydroxy-3-methylbutanoate. (R)-2,3-Dihydroxy-3-methylbutanoate + NADP+ <=> 3-Hydroxy-3-methyl-2-oxobutanoic acid + NADPH + H+ (R04440, EC 1.1.1.86). Catalysed by ketol-acid reductoisomerase: Acid345_3106.
* Alternative to steps 2-3: (S)-2-Acetolactate => (R)-2,3-Dihydroxy-3-methylbutanoate. (R)-2,3-Dihydroxy-3-methylbutanoate + NADP+ <=> (S)-2-Acetolactate + NADPH + H+ (R04439, EC 1.1.1.86). Catalysed by ketol-acid reductoisomerase: Acid345_3106.
(4) (R)-2,3-Dihydroxy-3-methylbutanoate <=> 3-Methyl-2-oxobutanoic acid. (R)-2,3-Dihydroxy-3-methylbutanoate <=> 3-Methyl-2-oxobutanoic acid + H2O (R04441, EC 4.2.1.9). Catalysed by dihydroxy-acid dehydratase: Acid345_3109.
(5) 3-Methyl-2-oxobutanoic acid <=> L-Valine. L-Valine + 2-Oxoglutarate <=> 3-Methyl-2-oxobutanoic acid + L-Glutamate (R01214, EC 2.6.1.42). Catalysed by branched-chain amino acid aminotransferase: Acid345_0712.
(6) New starting compound: 2-Oxobutanoate <=> (S)-2-Aceto-2-hydroxybutanoate. Pyruvate + 2-Oxobutanoate <=> (S)-2-Aceto-2-hydroxybutanoate + CO2 (R08648, EC 2.2.1.6). Catalysed by acetolactate synthase I/II/III large subunit: Acid345_2843, Acid345_3108; acetolactate synthase I/III small subunit: Acid345_3107.
(7) (S)-2-Aceto-2-hydroxybutanoate <=> (R)-3-Hydroxy-3-methyl-2-oxopentanoate (R05069, EC 1.1.1.86). Catalysed by ketol-acid reductoisomerase: Acid345_3106.
(8) (R)-3-Hydroxy-3-methyl-2-oxopentanoate => (R)-2,3-Dihydroxy-3-methylpentanoate. (R)-2,3-Dihydroxy-3-methylpentanoate + NADP+ <=> (R)-3-Hydroxy-3-methyl-2-oxopentanoate + NADPH + H+ (R05068, EC 1.1.1.86). Catalysed by ketol-acid reductoisomerase: Acid345_3106.
(9) (R)-2,3-Dihydroxy-3-methylpentanoate <=> (S)-3-Methyl-2-oxopentanoic acid. (R)-2,3-Dihydroxy-3-methylpentanoate <=> (S)-3-Methyl-2-oxopentanoic acid + H2O (R05070, EC 4.2.1.9). Catalysed by dihydroxy-acid dehydratase: Acid345_3109.
(10) (S)-3-Methyl-2-oxopentanoic acid <=> L-Isoleucine. L-Isoleucine + 2-Oxoglutarate <=> (S)-3-Methyl-2-oxopentanoic acid + L-Glutamate (R02199, EC 2.6.1.42). Catalysed by branched-chain amino acid aminotransferase: Acid345_0712.

Reaction sequence 5
(1) alpha-D-Glucose <=> alpha-D-Glucose 6-phosphate. ATP + alpha-D-Glucose <=> ADP + alpha-D-Glucose 6-phosphate (R01786, EC 2.7.1.2). Catalysed by glucokinase: Acid345_0003, Acid345_0282, Acid345_0651, Acid345_2078, Acid345_3865.
(2) alpha-D-Glucose 6-phosphate <=> D-Fructose 6-phosphate. Reaction R13199 (Acid345_0652, Acid345_0653, Acid345_2810), as in step 9 of reaction sequence 3.
(3) D-Fructose 6-phosphate <=> D-Fructose 1,6-bisphosphate. ATP + D-Fructose 6-phosphate <=> ADP + D-Fructose 1,6-bisphosphate (R00756, EC 2.7.1.11). Catalysed by 6-phosphofructokinase 1: Acid345_3032; ATP-dependent phosphofructokinase / diphosphate-dependent phosphofructokinase: Acid345_1623, Acid345_4086.
(4) D-Fructose 1,6-bisphosphate <=> Glycerone phosphate + D-Glyceraldehyde 3-phosphate (R01068, EC 4.1.2.13). Catalysed by fructose-bisphosphate aldolase, class II: Acid345_1613.
(5) Glycerone phosphate <=> D-Glyceraldehyde 3-phosphate. D-Glyceraldehyde 3-phosphate <=> Glycerone phosphate (R01015, EC 5.3.1.1). Catalysed by triosephosphate isomerase (TIM): Acid345_2544.
(6) D-Glyceraldehyde 3-phosphate <=> 3-Phospho-D-glyceroyl phosphate. D-Glyceraldehyde 3-phosphate + Orthophosphate + NAD+ <=> 3-Phospho-D-glyceroyl phosphate + NADH + H+ (R01061, EC 1.2.1.12). Catalysed by glyceraldehyde 3-phosphate dehydrogenase (phosphorylating): Acid345_2541.
(7) 3-Phospho-D-glyceroyl phosphate <=> 3-Phospho-D-glycerate. ATP + 3-Phospho-D-glycerate <=> ADP + 3-Phospho-D-glyceroyl phosphate (R01512, EC 2.7.2.3). Catalysed by phosphoglycerate kinase: Acid345_2542.
(8) 3-Phospho-D-glycerate <=> 2-Phospho-D-glycerate. 2-Phospho-D-glycerate <=> 3-Phospho-D-glycerate (R01518, EC 5.4.2.12). Catalysed by 2,3-bisphosphoglycerate-independent phosphoglycerate mutase: Acid345_1073.
(9) 2-Phospho-D-glycerate <=> Phosphoenolpyruvate. 2-Phospho-D-glycerate <=> Phosphoenolpyruvate + H2O (R00658, EC 4.2.1.11). Catalysed by enolase 1/2/3: Acid345_1070.
(10) Phosphoenolpyruvate <=> Pyruvate. ATP + Pyruvate <=> ADP + Phosphoenolpyruvate (R00200, EC 2.7.1.40). Catalysed by pyruvate kinase: Acid345_4085, Acid345_4669.

Reaction sequence 6
(1) Oxaloacetate <=> Phosphoenolpyruvate. GTP + Oxaloacetate <=> GDP + Phosphoenolpyruvate + CO2 (R00431, EC 4.1.1.32). Catalysed by phosphoenolpyruvate carboxykinase (GTP): Acid345_0537. Alternatively: ITP + Oxaloacetate <=> IDP + Phosphoenolpyruvate + CO2 (R00726, EC 4.1.1.32). Catalysed by phosphoenolpyruvate carboxykinase (GTP): Acid345_0537.
(2) Phosphoenolpyruvate <=> 2-Phospho-D-glycerate. Reaction R00658 (Acid345_1070), as in step 9 of reaction sequence 5.
(3) 2-Phospho-D-glycerate <=> 3-Phospho-D-glycerate. Reaction R01518 (Acid345_1073), as in step 8 of reaction sequence 5.
(4) 3-Phospho-D-glycerate <=> 3-Phospho-D-glyceroyl phosphate. Reaction R01512 (Acid345_2542), as in step 7 of reaction sequence 5.
(5) 3-Phospho-D-glyceroyl phosphate <=> D-Glyceraldehyde 3-phosphate. Reaction R01061 (Acid345_2541), as in step 6 of reaction sequence 5.
(6) D-Glyceraldehyde 3-phosphate <=> Glycerone phosphate. Reaction R01015 (Acid345_2544), as in step 5 of reaction sequence 5.
(7) Glycerone phosphate + D-Glyceraldehyde 3-phosphate <=> D-Fructose 1,6-bisphosphate. Reaction R01068 (Acid345_1613), as in step 4 of reaction sequence 5.
(8) D-Fructose 1,6-bisphosphate <=> D-Fructose 6-phosphate. D-Fructose 1,6-bisphosphate + H2O <=> D-Fructose 6-phosphate + Orthophosphate (R00762, EC 3.1.3.11). Catalysed by fructose-1,6-bisphosphatase II / sedoheptulose-1,7-bisphosphatase: Acid345_0609.

Reaction sequence 7 (genes listed for only part of it)
(1) L-Aspartate <=> 4-Phospho-L-aspartate. ATP + L-Aspartate <=> ADP + 4-Phospho-L-aspartate (R00480, EC 2.7.2.4). Catalysed by aspartate kinase: Acid345_1482, Acid345_2491.
(2) 4-Phospho-L-aspartate <=> L-Aspartate 4-semialdehyde. L-Aspartate 4-semialdehyde + Orthophosphate + NADP+ <=> 4-Phospho-L-aspartate + NADPH + H+ (R02291, EC 1.2.1.11). Catalysed by aspartate-semialdehyde dehydrogenase: Acid345_2358, Acid345_2490.
(3) L-Aspartate 4-semialdehyde <=> L-Homoserine. L-Homoserine + NAD+ <=> L-Aspartate 4-semialdehyde + NADH + H+ (R01773, EC 1.1.1.3). Catalysed by homoserine dehydrogenase: Acid345_1481, Acid345_4165. Alternatively: L-Homoserine + NADP+ <=> L-Aspartate 4-semialdehyde + NADPH + H+ (R01775, EC 1.1.1.3). Catalysed by homoserine dehydrogenase: Acid345_1481, Acid345_4165.
(4) L-Homoserine <=> O-Succinyl-L-homoserine. Succinyl-CoA + L-Homoserine <=> CoA + O-Succinyl-L-homoserine (R01777, EC 2.3.1.46). Catalysed by homoserine O-acetyltransferase/O-succinyltransferase: Acid345_2278, Acid345_4498.
(5) O-Succinyl-L-homoserine <=> L-Cystathionine. O-Succinyl-L-homoserine + L-Cysteine <=> L-Cystathionine + Succinate (R03260, EC 2.5.1.48). Catalysed by cystathionine gamma-synthase: Acid345_1913.
(6) From the product of step 3: L-Homoserine <=> O-Phospho-L-homoserine. ATP + L-Homoserine <=> ADP + O-Phospho-L-homoserine (R01771, EC 2.7.1.39). Catalysed by homoserine kinase: Acid345_1479.
(7) O-Phospho-L-homoserine <=> L-Cystathionine. Reaction R13363. No gene is listed for this step.
(8) L-Cystathionine <=> L-Homocysteine. L-Cystathionine + H2O <=> L-Homocysteine + Ammonia + Pyruvate (R01286, EC 4.4.1.13). Catalysed by cysteine-S-conjugate beta-lyase: Acid345_1980, Acid345_1982, Acid345_2499.
(9) L-Homocysteine <=> L-Methionine. 5-Methyltetrahydrofolate + L-Homocysteine <=> Tetrahydrofolate + L-Methionine (R00946, EC 2.1.1.13). Catalysed by 5-methyltetrahydrofolate--homocysteine methyltransferase: Acid345_1847, Acid345_1848; methionine synthase / methylenetetrahydrofolate reductase (NADH): Acid345_3426.

Reaction sequence 8
(1) L-Glutamyl-tRNA(Glu) <=> (S)-4-Amino-5-oxopentanoate. L-Glutamyl-tRNA(Glu) + NADPH + H+ <=> (S)-4-Amino-5-oxopentanoate + tRNA(Glu) + NADP+ (R04109, EC 1.2.1.70). Catalysed by glutamyl-tRNA reductase: Acid345_0758, Acid345_2564.
(2) (S)-4-Amino-5-oxopentanoate <=> 5-Aminolevulinate. 5-Aminolevulinate <=> (S)-4-Amino-5-oxopentanoate (R02272, EC 5.4.3.8). Catalysed by glutamate-1-semialdehyde 2,1-aminomutase: Acid345_1537, Acid345_4548.
(3) 5-Aminolevulinate <=> Porphobilinogen. 2 5-Aminolevulinate <=> Porphobilinogen + 2 H2O (R00036, EC 4.2.1.24). Catalysed by porphobilinogen synthase: Acid345_4300.
(4) Porphobilinogen <=> Hydroxymethylbilane. 4 Porphobilinogen + H2O <=> Hydroxymethylbilane + 4 Ammonia (R00084, EC 2.5.1.61). Catalysed by hydroxymethylbilane synthase: Acid345_2563.
(5) Hydroxymethylbilane <=> Uroporphyrinogen III. Hydroxymethylbilane <=> Uroporphyrinogen III + H2O (R03165, EC 4.2.1.75). Catalysed by uroporphyrinogen-III synthase: Acid345_2562.
(6) Uroporphyrinogen III <=> Coproporphyrinogen III. Uroporphyrinogen III <=> Coproporphyrinogen III + 4 CO2 (R03197, EC 4.1.1.37). Catalysed by uroporphyrinogen decarboxylase: Acid345_0693.
(7) Coproporphyrinogen III <=> Coproporphyrin III. Coproporphyrinogen III + 3 Oxygen <=> Coproporphyrin III + 3 Hydrogen peroxide (R04178, EC 1.3.3.15). Catalysed by protoporphyrinogen/coproporphyrinogen III oxidase: Acid345_0695.
(8) Coproporphyrin III <=> Fe-coproporphyrin III. Fe-coproporphyrin III + 2 H+ <=> Coproporphyrin III + Fe2+ (R11329, EC 4.99.1.9). Catalysed by protoporphyrin/coproporphyrin ferrochelatase: Acid345_0694.
(9) Fe-coproporphyrin III <=> Heme. Fe-coproporphyrin III + 2 Hydrogen peroxide <=> Heme + 2 CO2 + 4 H2O (R11522, EC 1.3.98.5). Catalysed by hydrogen peroxide-dependent heme synthase: Acid345_1955.

Reaction sequence 9
(1) GTP <=> Formamidopyrimidine nucleoside triphosphate. GTP + H2O <=> Formamidopyrimidine nucleoside triphosphate (R00428, EC 3.5.4.16). Catalysed by GTP cyclohydrolase IA: Acid345_2208.
(2) Formamidopyrimidine nucleoside triphosphate <=> 2,5-Diaminopyrimidine nucleoside triphosphate. Formamidopyrimidine nucleoside triphosphate + H2O <=> 2,5-Diaminopyrimidine nucleoside triphosphate + Formate (R05046, EC 3.5.4.16). Catalysed by GTP cyclohydrolase IA: Acid345_2208.
(3) 2,5-Diaminopyrimidine nucleoside triphosphate <=> 2,5-Diamino-6-(5'-triphosphoryl-3',4'-trihydroxy-2'-oxopentyl)-amino-4-oxopyrimidine (R05048, EC 3.5.4.16). Catalysed by GTP cyclohydrolase IA: Acid345_2208.
(4) 2,5-Diamino-6-(5'-triphosphoryl-3',4'-trihydroxy-2'-oxopentyl)-amino-4-oxopyrimidine <=> 7,8-Dihydroneopterin 3'-triphosphate. 7,8-Dihydroneopterin 3'-triphosphate + H2O <=> 2,5-Diamino-6-(5'-triphosphoryl-3',4'-trihydroxy-2'-oxopentyl)-amino-4-oxopyrimidine (R04639, EC 3.5.4.16). Catalysed by GTP cyclohydrolase IA: Acid345_2208.
(5) 7,8-Dihydroneopterin 3'-triphosphate <=> 6-Carboxy-5,6,7,8-tetrahydropterin. 7,8-Dihydroneopterin 3'-triphosphate + H2O <=> 6-Carboxy-5,6,7,8-tetrahydropterin + Acetaldehyde + Triphosphate (R09959, EC 4.1.2.50). Catalysed by 6-pyruvoyltetrahydropterin/6-carboxytetrahydropterin synthase: Acid345_2209, Acid345_2210, Acid345_4642.
(6) 6-Carboxy-5,6,7,8-tetrahydropterin <=> 7-Carboxy-7-carbaguanine. 6-Carboxy-5,6,7,8-tetrahydropterin <=> 7-Carboxy-7-carbaguanine + Ammonia (R10002, EC 4.3.99.3). Catalysed by 7-carboxy-7-deazaguanine synthase: Acid345_4643.
(7) 7-Carboxy-7-carbaguanine <=> 7-Cyano-7-carbaguanine. 2 ATP + Ammonia + 7-Carboxy-7-carbaguanine <=> 2 AMP + 2 Diphosphate + 7-Cyano-7-carbaguanine (R09978, EC 6.3.4.20). Catalysed by 7-cyano-7-deazaguanine synthase: Acid345_4644.
(8) 7-Cyano-7-carbaguanine <=> 7-Aminomethyl-7-carbaguanine. 7-Aminomethyl-7-carbaguanine + 2 NADP+ <=> 7-Cyano-7-carbaguanine + 2 NADPH + 2 H+ (R07605, EC 1.7.1.13). Catalysed by 7-cyano-7-deazaguanine reductase: Acid345_1832.

Reaction sequence 10
(1) Phosphoenolpyruvate + D-Erythrose 4-phosphate <=> 2-Dehydro-3-deoxy-D-arabino-heptonate 7-phosphate. Phosphoenolpyruvate + D-Erythrose 4-phosphate + H2O <=> 2-Dehydro-3-deoxy-D-arabino-heptonate 7-phosphate + Orthophosphate (R01826, EC 2.5.1.54). Catalysed by 3-deoxy-7-phosphoheptulonate synthase: Acid345_0281; 3-deoxy-7-phosphoheptulonate synthase: Acid345_1883, Acid345_3110.
(2) 2-Dehydro-3-deoxy-D-arabino-heptonate 7-phosphate <=> 3-Dehydroquinate. 2-Dehydro-3-deoxy-D-arabino-heptonate 7-phosphate <=> 3-Dehydroquinate + Orthophosphate (R03083, EC 4.2.3.4). Catalysed by 3-dehydroquinate synthase: Acid345_2249.
(3) 3-Dehydroquinate <=> 3-Dehydroshikimate. 3-Dehydroquinate <=> 3-Dehydroshikimate + H2O (R03084, EC 4.2.1.10). Catalysed by 3-dehydroquinate dehydratase / shikimate dehydrogenase: Acid345_4110.
(4) 3-Dehydroshikimate <=> Shikimate. Shikimate + NADP+ <=> 3-Dehydroshikimate + NADPH + H+ (R02413, EC 1.1.1.25). Catalysed by 3-dehydroquinate dehydratase / shikimate dehydrogenase: Acid345_4110.
(5) Shikimate <=> Shikimate 3-phosphate. ATP + Shikimate <=> ADP + Shikimate 3-phosphate (R02412, EC 2.7.1.71). Catalysed by shikimate kinase: Acid345_2488.
(6) Shikimate 3-phosphate <=> 5-O-(1-Carboxyvinyl)-3-phosphoshikimate. Phosphoenolpyruvate + Shikimate 3-phosphate <=> Orthophosphate + 5-O-(1-Carboxyvinyl)-3-phosphoshikimate (R03460, EC 2.5.1.19). Catalysed by 3-phosphoshikimate 1-carboxyvinyltransferase: Acid345_3614.
(7) 5-O-(1-Carboxyvinyl)-3-phosphoshikimate <=> Chorismate. 5-O-(1-Carboxyvinyl)-3-phosphoshikimate <=> Chorismate + Orthophosphate (R01714, EC 4.2.3.5). Catalysed by chorismate synthase: Acid345_4288.

Reaction sequence 11
(1) D-Fructose 6-phosphate <=> D-Glucosamine 6-phosphate. L-Glutamine + D-Fructose 6-phosphate <=> L-Glutamate + D-Glucosamine 6-phosphate (R00768, EC 2.6.1.16). Catalysed by glutamine---fructose-6-phosphate transaminase (isomerizing): Acid345_0004, Acid345_0997, Acid345_2961.
(2) D-Glucosamine 6-phosphate <=> alpha-D-Glucosamine 1-phosphate. alpha-D-Glucosamine 1-phosphate <=> D-Glucosamine 6-phosphate (R02060, EC 5.4.2.10). Catalysed by phosphoglucosamine mutase: Acid345_0276.
(3) alpha-D-Glucosamine 1-phosphate <=> N-Acetyl-alpha-D-glucosamine 1-phosphate. Acetyl-CoA + alpha-D-Glucosamine 1-phosphate <=> CoA + N-Acetyl-alpha-D-glucosamine 1-phosphate (R05332, EC 2.3.1.157). Catalysed by bifunctional UDP-N-acetylglucosamine pyrophosphorylase / glucosamine-1-phosphate N-acetyltransferase: Acid345_1714.
(4) N-Acetyl-alpha-D-glucosamine 1-phosphate <=> UDP-N-acetyl-alpha-D-glucosamine. UTP + N-Acetyl-alpha-D-glucosamine 1-phosphate <=> Diphosphate + UDP-N-acetyl-alpha-D-glucosamine (R00416, EC 2.7.7.23). Catalysed by bifunctional UDP-N-acetylglucosamine pyrophosphorylase / glucosamine-1-phosphate N-acetyltransferase: Acid345_1714.
(5) UDP-N-acetyl-alpha-D-glucosamine <=> UDP-N-acetyl-3-(1-carboxyvinyl)-D-glucosamine. Phosphoenolpyruvate + UDP-N-acetyl-alpha-D-glucosamine <=> UDP-N-acetyl-3-(1-carboxyvinyl)-D-glucosamine + Orthophosphate (R00660, EC 2.5.1.7). Catalysed by UDP-N-acetylglucosamine 1-carboxyvinyltransferase: Acid345_2108.
(6) UDP-N-acetyl-3-(1-carboxyvinyl)-D-glucosamine <=> UDP-N-acetylmuramate. UDP-N-acetylmuramate + NAD+ <=> UDP-N-acetyl-3-(1-carboxyvinyl)-D-glucosamine + NADH + H+ (R03191, EC 1.3.1.98). Catalysed by UDP-N-acetylmuramate dehydrogenase: Acid345_1879. Alternatively: UDP-N-acetylmuramate + NADP+ <=> UDP-N-acetyl-3-(1-carboxyvinyl)-D-glucosamine + NADPH + H+ (R03192, EC 1.3.1.98). Catalysed by UDP-N-acetylmuramate dehydrogenase: Acid345_1879.

This pathway is Metabolic pathways - Candidatus Koribacter versatilis.
KEGG pathway aba01100
Class: Pathway map
